Glycolysis / Gluconeogenesis in Brevibacillus agri 5 2
Subsystem of EMBL GEMs Brevibacillus agri 5 2, a genome-scale metabolic model of Brevibacillus agri 5 2. It holds 18 reactions and 25 genes.
The model file names no subsystems; reactions are grouped by the subsystem or pathway that their identifiers have in BiGG, VMH, KEGG or MetaCyc, so a group may be only a fragment of its pathway.

1. Enolase, EC 4.2.1.11
   D-Glycerate 2-phosphate ⇌ H2O + Phosphoenolpyruvate  (cytosol)
   Genes: eno

2. Pyruvate kinase, EC 2.7.1.40
   ADP + H+ + Phosphoenolpyruvate → ATP + Pyruvate  (cytosol)
   Genes: fabF or WP_025846818.1

3. Pyruvate dehydrogenase, EC 2.3.1.12
   Coenzyme A + Nicotinamide adenine dinucleotide + Pyruvate → Acetyl-CoA + CO2 + Nicotinamide adenine dinucleotide - reduced  (cytosol)
   Genes: (lpdA and WP_005835779.1 and BA6348_RS13940) or (lpdA and WP_005835779.1 and BA6348_RS13940 and pdhA)

4. Phosphoenolpyruvate synthase, EC 2.7.9.2
   ATP + H2O + Pyruvate → AMP + 2 H+ + Phosphoenolpyruvate + Phosphate  (cytosol)
   Genes: WP_025847600.1

5. Glycine-cleavage complex, EC 1.8.1.4
   Nicotinamide adenine dinucleotide + Dihydrolipolprotein → H+ + Nicotinamide adenine dinucleotide - reduced + Lipoylprotein  (cytosol)
   Genes: lpdA

6. Phosphoglycerate mutase, EC 5.4.2.12
   D-Glycerate 2-phosphate ⇌ 3-Phospho-D-glycerate  (cytosol)
   Genes: WP_005835846.1

7. Fructose-bisphosphate aldolase, EC 4.1.2.13
   D-Fructose 1,6-bisphosphate ⇌ Dihydroxyacetone phosphate + Glyceraldehyde 3-phosphate  (cytosol)
   Genes: BA6348_RS17730 or WP_007785959.1

8. Triose-phosphate isomerase, EC 5.3.1.1
   Dihydroxyacetone phosphate ⇌ Glyceraldehyde 3-phosphate  (cytosol)
   Genes: WP_025848993.1

9. Glyceraldehyde-3-phosphate dehydrogenase, EC 1.2.1.59
   Glyceraldehyde 3-phosphate + Nicotinamide adenine dinucleotide + Phosphate ⇌ 3-Phospho-D-glyceroyl phosphate + H+ + Nicotinamide adenine dinucleotide - reduced  (cytosol)
   Genes: gap or BA6348_RS21915

10. Glyceraldehyde-3-phosphate dehydrogenase (NAD(P)+) (phosphorylating), EC 1.2.1.59
   3-Phospho-D-glyceroyl phosphate + H+ + Nicotinamide adenine dinucleotide phosphate - reduced → Glyceraldehyde 3-phosphate + Nicotinamide adenine dinucleotide phosphate + Phosphate  (cytosol)
   Genes: BA6348_RS21915

11. Fructose-bisphosphatase, EC 3.1.3.11
   D-Fructose 1,6-bisphosphate + H2O → D-Fructose 6-phosphate + Phosphate  (cytosol)
   Genes: glpX

12. Phosphofructokinase, EC 2.7.1.11
   ATP + D-Fructose 6-phosphate → ADP + D-Fructose 1,6-bisphosphate + H+  (cytosol)
   Genes: pfkA or WP_035986173.1

13. Glucose-6-phosphate isomerase, EC 5.3.1.9
   D-Glucose 6-phosphate ⇌ D-Fructose 6-phosphate  (cytosol)
   Genes: WP_005829975.1

14. Glucose-6-phosphate phosphatase, EC 3.1.3.9
   D-Glucose 6-phosphate + H2O → D-Glucose + Phosphate  (cytosol)
   Genes: BA6348_RS04135 or WP_025848760.1

15. Hexokinase (D-glucose:ATP), EC 2.7.1.2
   ATP + D-Glucose → ADP + D-Glucose 6-phosphate + H+  (cytosol)
   Genes: BA6348_RS24720 or WP_005832531.1 or WP_005834047.1 or WP_007780077.1

16. Glycogen phosphorylase
   Glycogen + Phosphate → D-Glucose 1-phosphate  (cytosol)

17. Glucose-1-phosphate adenylyltransferase, EC 2.7.7.27
   ATP + D-Glucose 1-phosphate + H+ → ADPglucose + Diphosphate  (cytosol)

18. Glycogen synthase (ADPGlc), EC 2.4.1.21
   ADPglucose → ADP + Glycogen + H+  (cytosol)
   Genes: WP_025843801.1